One subsystem of iEcSMS35_1347 (pascalaldo/bigg_models_data), a genome-scale metabolic model of an organism or community that the file does not name: 333 reactions and 250 genes (part 1 of 2).
The model file names no subsystems; reactions are grouped by the subsystem or pathway that their identifiers have in BiGG, VMH, KEGG or MetaCyc, so a group may be only a fragment of its pathway.

1. 1,2 diacylglycerol transport via flipping (periplasm to cytoplasm, n-C12:0)
   1,2-Diacyl-sn-glycerol (didodecanoyl, n-C12:0) [periplasm] -> 1,2-Diacyl-sn-glycerol (didodecanoyl, n-C12:0) [cytosol]

2. 1,2 diacylglycerol transport via flipping (periplasm to cytoplasm, n-C14:0)
   1,2-Diacyl-sn-glycerol (ditetradecanoyl, n-C14:0) [periplasm] -> 1,2-Diacyl-sn-glycerol (ditetradecanoyl, n-C14:0) [cytosol]

3. 1,2 diacylglycerol transport via flipping (periplasm to cytoplasm, n-C14:1)
   1,2-Diacyl-sn-glycerol (ditetradec-7-enoyl, n-C14:1) [periplasm] -> 1,2-Diacyl-sn-glycerol (ditetradec-7-enoyl, n-C14:1) [cytosol]

4. 1,2 diacylglycerol transport via flipping (periplasm to cytoplasm, n-C16:0)
   1,2-Diacyl-sn-glycerol (dihexadecanoyl, n-C16:0) [periplasm] -> 1,2-Diacyl-sn-glycerol (dihexadecanoyl, n-C16:0) [cytosol]

5. 1,2 diacylglycerol transport via flipping (periplasm to cytoplasm, n-C16:1)
   1,2-Diacyl-sn-glycerol (dihexadec-9-enoyl, n-C16:1) [periplasm] -> 1,2-Diacyl-sn-glycerol (dihexadec-9-enoyl, n-C16:1) [cytosol]

6. 1,2 diacylglycerol transport via flipping (periplasm to cytoplasm, n-C18:0)
   1,2-Diacyl-sn-glycerol (dioctadecanoyl, n-C18:0) [periplasm] -> 1,2-Diacyl-sn-glycerol (dioctadecanoyl, n-C18:0) [cytosol]

7. 1,2 diacylglycerol transport via flipping (periplasm to cytoplasm, n-C18:1)
   1,2-Diacyl-sn-glycerol (dioctadec-11-enoyl, n-C18:1) [periplasm] -> 1,2-Diacyl-sn-glycerol (dioctadec-11-enoyl, n-C18:1) [cytosol]

8. (R)-Propane-1,2-diol facilitated transport (periplasm)
   (R)-Propane-1,2-diol [periplasm] <-> (R)-Propane-1,2-diol [cytosol]

9. (S)-Propane-1,2-diol facilitated transport (periplasm)
   (S)-Propane-1,2-diol [periplasm] <-> (S)-Propane-1,2-diol [cytosol]

10. 1,4-alpha-D-glucan transport via ABC system (periplasm)
   1,4-alpha-D-glucan [periplasm] + ATP [cytosol] + H2O [cytosol] -> 1,4-alpha-D-glucan [cytosol] + ADP [cytosol] + H+ [cytosol] + Phosphate [cytosol]
   Genes: EcSMS35_4496 and EcSMS35_4495 and EcSMS35_4494 and EcSMS35_4497

11. 2,3-diaminopropionate transport in via proton symport
   2,3-diaminopropionate [periplasm] + H+ [periplasm] -> 2,3-diaminopropionate [cytosol] + H+ [cytosol]

12. 2-Acyl-sn-glycero-3-phosphatidate (n-C12:0) transporter via facilitated diffusion (periplasm)
   2-dodecanoyl-sn-glycerol 3-phosphate [periplasm] -> 2-dodecanoyl-sn-glycerol 3-phosphate [cytosol]
   Genes: EcSMS35_2983

13. 2-Acyl-sn-glycero-3-phosphatidate (n-C14:0) transporter via facilitated diffusion (periplasm)
   2-tetradecanoyl-sn-glycerol 3-phosphate [periplasm] -> 2-tetradecanoyl-sn-glycerol 3-phosphate [cytosol]
   Genes: EcSMS35_2983

14. 2-Acyl-sn-glycero-3-phosphatidate (n-C14:1) transporter via facilitated diffusion (periplasm)
   2-tetradec-7-enoyl-sn-glycerol 3-phosphate [periplasm] -> 2-tetradec-7-enoyl-sn-glycerol 3-phosphate [cytosol]
   Genes: EcSMS35_2983

15. 2-Acyl-sn-glycero-3-phosphatidate (n-C16:0) transporter via facilitated diffusion (periplasm)
   2-hexadecanoyl-sn-glycerol 3-phosphate [periplasm] -> 2-hexadecanoyl-sn-glycerol 3-phosphate [cytosol]
   Genes: EcSMS35_2983

16. 2-Acyl-sn-glycero-3-phosphatidate (n-C16:1) transporter via facilitated diffusion (periplasm)
   2-hexadec-9-enoyl-sn-glycerol 3-phosphate [periplasm] -> 2-hexadec-9-enoyl-sn-glycerol 3-phosphate [cytosol]
   Genes: EcSMS35_2983

17. 2-Acyl-sn-glycero-3-phosphatidate (n-C18:0) transporter via facilitated diffusion (periplasm)
   2-octadecanoyl-sn-glycerol 3-phosphate [periplasm] -> 2-octadecanoyl-sn-glycerol 3-phosphate [cytosol]
   Genes: EcSMS35_2983

18. 2-Acyl-sn-glycero-3-phosphatidate (n-C18:1) transporter via facilitated diffusion (periplasm)
   2-octadec-11-enoyl-sn-glycerol 3-phosphate [periplasm] -> 2-octadec-11-enoyl-sn-glycerol 3-phosphate [cytosol]
   Genes: EcSMS35_2983

19. 2-Acyl-sn-glycero-3-phosphoethanolamine (n-C12:0) transporter via facilitated diffusion (periplasm)
   2-Acyl-sn-glycero-3-phosphoethanolamine (n-C12:0) [periplasm] -> 2-Acyl-sn-glycero-3-phosphoethanolamine (n-C12:0) [cytosol]
   Genes: EcSMS35_2983

20. 2-Acyl-sn-glycero-3-phosphoethanolamine (n-C14:0) transporter via facilitated diffusion (periplasm)
   2-Acyl-sn-glycero-3-phosphoethanolamine (n-C14:0) [periplasm] -> 2-Acyl-sn-glycero-3-phosphoethanolamine (n-C14:0) [cytosol]
   Genes: EcSMS35_2983

21. 2-Acyl-sn-glycero-3-phosphoethanolamine (n-C14:1) transporter via facilitated diffusion (periplasm)
   2-Acyl-sn-glycero-3-phosphoethanolamine (n-C14:1) [periplasm] -> 2-Acyl-sn-glycero-3-phosphoethanolamine (n-C14:1) [cytosol]
   Genes: EcSMS35_2983

22. 2-Acyl-sn-glycero-3-phosphoethanolamine (n-C16:0) transporter via facilitated diffusion (periplasm)
   2-Acyl-sn-glycero-3-phosphoethanolamine (n-C16:0) [periplasm] -> 2-Acyl-sn-glycero-3-phosphoethanolamine (n-C16:0) [cytosol]
   Genes: EcSMS35_2983

23. 2-Acyl-sn-glycero-3-phosphoethanolamine (n-C16:1) transporter via facilitated diffusion (periplasm)
   2-Acyl-sn-glycero-3-phosphoethanolamine (n-C16:1) [periplasm] -> 2-Acyl-sn-glycero-3-phosphoethanolamine (n-C16:1) [cytosol]
   Genes: EcSMS35_2983

24. 2-Acyl-sn-glycero-3-phosphoethanolamine (n-C18:0) transporter via facilitated diffusion (periplasm)
   2-Acyl-sn-glycero-3-phosphoethanolamine (n-C18:0) [periplasm] -> 2-Acyl-sn-glycero-3-phosphoethanolamine (n-C18:0) [cytosol]
   Genes: EcSMS35_2983

25. 2-Acyl-sn-glycero-3-phosphoethanolamine (n-C18:1) transporter via facilitated diffusion (periplasm)
   2-Acyl-sn-glycero-3-phosphoethanolamine (n-C18:1) [periplasm] -> 2-Acyl-sn-glycero-3-phosphoethanolamine (n-C18:1) [cytosol]
   Genes: EcSMS35_2983

26. 2-Acyl-sn-glycero-3-phosphoglycerol (n-C12:0) transporter via facilitated diffusion (periplasm)
   2-Acyl-sn-glycero-3-phosphoglycerol (n-C12:0) [periplasm] -> 2-Acyl-sn-glycero-3-phosphoglycerol (n-C12:0) [cytosol]
   Genes: EcSMS35_2983

27. 2-Acyl-sn-glycero-3-phosphoglycerol (n-C14:0) transporter via facilitated diffusion (periplasm)
   2-Acyl-sn-glycero-3-phosphoglycerol (n-C14:0) [periplasm] -> 2-Acyl-sn-glycero-3-phosphoglycerol (n-C14:0) [cytosol]
   Genes: EcSMS35_2983

28. 2-Acyl-sn-glycero-3-phosphoglycerol (n-C14:1) transporter via facilitated diffusion (periplasm)
   2-Acyl-sn-glycero-3-phosphoglycerol (n-C14:1) [periplasm] -> 2-Acyl-sn-glycero-3-phosphoglycerol (n-C14:1) [cytosol]
   Genes: EcSMS35_2983

29. 2-Acyl-sn-glycero-3-phosphoglycerol (n-C16:0) transporter via facilitated diffusion (periplasm)
   2-Acyl-sn-glycero-3-phosphoglycerol (n-C16:0) [periplasm] -> 2-Acyl-sn-glycero-3-phosphoglycerol (n-C16:0) [cytosol]
   Genes: EcSMS35_2983

30. 2-Acyl-sn-glycero-3-phosphoglycerol (n-C16:1) transporter via facilitated diffusion (periplasm)
   2-Acyl-sn-glycero-3-phosphoglycerol (n-C16:1) [periplasm] -> 2-Acyl-sn-glycero-3-phosphoglycerol (n-C16:1) [cytosol]
   Genes: EcSMS35_2983

31. 2-Acyl-sn-glycero-3-phosphoglycerol (n-C18:0) transporter via facilitated diffusion (periplasm)
   2-Acyl-sn-glycero-3-phosphoglycerol (n-C18:0) [periplasm] -> 2-Acyl-sn-glycero-3-phosphoglycerol (n-C18:0) [cytosol]
   Genes: EcSMS35_2983

32. 2-Acyl-sn-glycero-3-phosphoglycerol (n-C18:1) transporter via facilitated diffusion (periplasm)
   2-Acyl-sn-glycero-3-phosphoglycerol (n-C18:1) [periplasm] -> 2-Acyl-sn-glycero-3-phosphoglycerol (n-C18:1) [cytosol]
   Genes: EcSMS35_2983

33. 3-hydroxypropionate transport via proton symport (periplasm)
   3-Hydroxypropanoate [cytosol] + H+ [cytosol] -> 3-Hydroxypropanoate [periplasm] + H+ [periplasm]

34. 5-Dehydro-D-gluconate transport via proton symport, reversible (periplasm)
   5-Dehydro-D-gluconate [periplasm] + H+ [periplasm] <-> 5-Dehydro-D-gluconate [cytosol] + H+ [cytosol]
   Genes: EcSMS35_4746

35. 5-Methylthio-D-ribose transport via proton symport (periplasm)
   5-Methylthio-D-ribose [cytosol] + H+ [cytosol] -> 5-Methylthio-D-ribose [periplasm] + H+ [periplasm]

36. acetoacetate transport via proton symport  (periplasm)
   Acetoacetate [periplasm] + H+ [periplasm] <-> Acetoacetate [cytosol] + H+ [cytosol]
   Genes: EcSMS35_2372

37. acetaldehyde reversible transport (periplasm)
   Acetaldehyde [periplasm] <-> Acetaldehyde [cytosol]
   Genes: none (spontaneous)

38. N-Acetyl-D-glucosamine transport via PEP:Pyr PTS  (periplasm)
   N-Acetyl-D-glucosamine [periplasm] + Phosphoenolpyruvate [cytosol] -> N-Acetyl-D-glucosamine 6-phosphate [cytosol] + Pyruvate [cytosol]
   Genes: (EcSMS35_2572 and EcSMS35_2026 and EcSMS35_2570 and EcSMS35_2571) or (EcSMS35_0701 and EcSMS35_2570 and EcSMS35_2571)

39. pyruvate reversible transport via proton symport (periplasm)
   H+ [periplasm] + Pyruvate [periplasm] <-> H+ [cytosol] + Pyruvate [cytosol]

40. N-acetyl-D-mannosamine transport via PTS  (periplasm)
   N-Acetyl-D-mannosamine [periplasm] + Phosphoenolpyruvate [cytosol] -> N-Acetyl-D-mannosamine 6-phosphate [cytosol] + Pyruvate [cytosol]
   Genes: EcSMS35_1371 and EcSMS35_1370 and EcSMS35_1369 and EcSMS35_2570 and EcSMS35_2571

41. N-acetylmuramate transport via PEP:Pyr PTS (periplasm)
   N-Acetylmuramate [periplasm] + Phosphoenolpyruvate [cytosol] -> N-acetylmuramate 6-phosphate [cytosol] + Pyruvate [cytosol]
   Genes: EcSMS35_2572 and EcSMS35_2584 and EcSMS35_2570 and EcSMS35_2571

42. N-acetylneuraminate proton symport (periplasm)
   N-Acetylneuraminate [periplasm] + H+ [periplasm] -> N-Acetylneuraminate [cytosol] + H+ [cytosol]
   Genes: EcSMS35_3519

43. O-Acetyl-L-serine export via facilitated transport
   O-Acetyl-L-serine [cytosol] -> O-Acetyl-L-serine [periplasm]
   Genes: EcSMS35_2731 or EcSMS35_1631

44. acetate reversible transport via proton symport (periplasm)
   Acetate [periplasm] + H+ [periplasm] <-> Acetate [cytosol] + H+ [cytosol]

45. Na+/Acetate symport (periplasm)
   Acetate [periplasm] + Sodium [periplasm] -> Acetate [cytosol] + Sodium [cytosol]
   Genes: EcSMS35_4529

46. adenine transport via proton symport (reversible) (periplasm)
   Adenine [periplasm] + H+ [periplasm] <-> Adenine [cytosol] + H+ [cytosol]
   Genes: EcSMS35_3989 or EcSMS35_4029

47. adenosine transport in via proton symport (periplasm)
   Adenosine [periplasm] + H+ [periplasm] -> Adenosine [cytosol] + H+ [cytosol]
   Genes: EcSMS35_3108 or EcSMS35_2544

48. Adenosylcobalamin transport via ABC system (periplasm)
   Adenosylcobalamin [periplasm] + ATP [cytosol] + H2O [cytosol] -> Adenosylcobalamin [cytosol] + ADP [cytosol] + H+ [cytosol] + Phosphate [cytosol]
   Genes: EcSMS35_1479 and EcSMS35_1481 and EcSMS35_0170

49. 2-oxoglutarate reversible transport via symport (periplasm)
   2-Oxoglutarate [periplasm] + H+ [periplasm] <-> 2-Oxoglutarate [cytosol] + H+ [cytosol]
   Genes: EcSMS35_2739

50. D-alanyl-D-alanine (DalaDala) transport via ABC system (periplasm)
   D-Alanyl-D-alanine [periplasm] + ATP [cytosol] + H2O [cytosol] -> ADP [cytosol] + D-Alanyl-D-alanine [cytosol] + H+ [cytosol] + Phosphate [cytosol]
   Genes: (EcSMS35_1686 and EcSMS35_1687 and EcSMS35_1688 and EcSMS35_1689 and EcSMS35_1690) or (EcSMS35_3863 and EcSMS35_3862 and EcSMS35_3861 and EcSMS35_3860 and EcSMS35_3859)

51. L-alanine transport via ABC system (periplasm)
   L-Alanine [periplasm] + ATP [cytosol] + H2O [cytosol] -> ADP [cytosol] + L-Alanine [cytosol] + H+ [cytosol] + Phosphate [cytosol]
   Genes: EcSMS35_3735 and EcSMS35_3737 and EcSMS35_3739 and EcSMS35_3743 and EcSMS35_3738

52. L-alanine transport in via proton symport (periplasm)
   L-Alanine [periplasm] + H+ [periplasm] -> L-Alanine [cytosol] + H+ [cytosol]
   Genes: EcSMS35_4685

53. L-alanine transport in via sodium symport (periplasm)
   L-Alanine [periplasm] + Sodium [periplasm] -> L-Alanine [cytosol] + Sodium [cytosol]
   Genes: EcSMS35_0006

54. allantoin transport in via proton symport (periplasm)
   Allantoin [periplasm] + H+ [periplasm] <-> Allantoin [cytosol] + H+ [cytosol]
   Genes: EcSMS35_0553

55. D-allose transport via ABC system (periplasm)
   D-Allose [periplasm] + ATP [cytosol] + H2O [cytosol] -> ADP [cytosol] + D-Allose [cytosol] + H+ [cytosol] + Phosphate [cytosol]
   Genes: EcSMS35_4553 and EcSMS35_4554 and EcSMS35_4552

56. aerobactin transport via ABC system (periplasm)
   Aerobactin [periplasm] + ATP [cytosol] + H2O [cytosol] -> ADP [cytosol] + Aerobactin [cytosol] + H+ [cytosol] + Phosphate [cytosol]
   Genes: EcSMS35_0165 and EcSMS35_0163 and EcSMS35_0164

57. arbutin transport via PEP:Pyr PTS (periplasm)
   Arbutin [periplasm] + Phosphoenolpyruvate [cytosol] -> Arbutin 6-phosphate [cytosol] + Pyruvate [cytosol]
   Genes: EcSMS35_2839 and EcSMS35_2570 and EcSMS35_2571

58. L-ascorbate transport via PEP:Pyr PTS (periplasm)
   L-Ascorbate [periplasm] + Phosphoenolpyruvate [cytosol] -> L-ascorbate-6-phosphate [cytosol] + Pyruvate [cytosol]
   Genes: EcSMS35_2570 and EcSMS35_2571 and EcSMS35_4666 and EcSMS35_4665 and EcSMS35_4664

59. L-asparagine transport via ABC system (periplasm)
   L-Asparagine [periplasm] + ATP [cytosol] + H2O [cytosol] -> ADP [cytosol] + L-Asparagine [cytosol] + H+ [cytosol] + Phosphate [cytosol]

60. L-asparagine reversible transport via proton symport (periplasm)
   L-Asparagine [periplasm] + H+ [periplasm] <-> L-Asparagine [cytosol] + H+ [cytosol]
   Genes: EcSMS35_1718

61. arsenite efflux via ATP hydrolysis (periplasm), EC 3.6.3.16
   arsenite [cytosol] + ATP [cytosol] + H2O [cytosol] -> ADP [cytosol] + arsenite [periplasm] + H+ [cytosol] + Phosphate [cytosol]
   Genes: EcSMS35_3794

62. L-aspartate transport via ABC system (periplasm), EC 3.6.3.21
   L-Aspartate [periplasm] + ATP [cytosol] + H2O [cytosol] -> ADP [cytosol] + L-Aspartate [cytosol] + H+ [cytosol] + Phosphate [cytosol]
   Genes: EcSMS35_0676 and EcSMS35_0675 and EcSMS35_0674 and EcSMS35_0673

63. Aspartate transport via proton symport (2 H) (periplasm)
   L-Aspartate [periplasm] + 2 H+ [periplasm] -> L-Aspartate [cytosol] + 2 H+ [cytosol]
   Genes: EcSMS35_3836

64. L-asparate transport via proton symport (3 H) (periplasm)
   L-Aspartate [periplasm] + 3 H+ [periplasm] -> L-Aspartate [cytosol] + 3 H+ [cytosol]
   Genes: EcSMS35_4607 or EcSMS35_4589

65. L-aspartate transport in via proton symport (periplasm)
   L-Aspartate [periplasm] + H+ [periplasm] -> L-Aspartate [cytosol] + H+ [cytosol]
   Genes: EcSMS35_4540

66. beta-alanine transport in via proton symport (periplasm)
   beta-Alanine [periplasm] + H+ [periplasm] -> beta-Alanine [cytosol] + H+ [cytosol]
   Genes: EcSMS35_4685

67. Biotin transport via proton symport (periplasm)
   Biotin [periplasm] + H+ [periplasm] -> Biotin [cytosol] + H+ [cytosol]

68. butanesulfonate transport via ABC system (periplasm)
   ATP [cytosol] + butanesulfonate [periplasm] + H2O [cytosol] -> ADP [cytosol] + butanesulfonate [cytosol] + H+ [cytosol] + Phosphate [cytosol]
   Genes: (EcSMS35_2183 and EcSMS35_2186 and EcSMS35_2185) or (EcSMS35_0394 and EcSMS35_0395 and EcSMS35_0396)

69. Butyrate transport via proton symport, reversible (periplasm)
   Butyrate (n-C4:0) [periplasm] + H+ [periplasm] <-> Butyrate (n-C4:0) [cytosol] + H+ [cytosol]
   Genes: EcSMS35_2372

70. Cobinamide transport via ABC system (uptake, periplasm), EC 3.6.3.33
   ATP [cytosol] + Cobinamide [periplasm] + H2O [cytosol] -> ADP [cytosol] + Cobinamide [cytosol] + H+ [cytosol] + Phosphate [cytosol]
   Genes: EcSMS35_1479 and EcSMS35_1481 and EcSMS35_0170

71. Cob(1)alamin transport via ABC system (periplasm), EC 3.6.3.33
   ATP [cytosol] + Cob(I)alamin [periplasm] + H2O [cytosol] -> ADP [cytosol] + Cob(I)alamin [cytosol] + H+ [cytosol] + Phosphate [cytosol]
   Genes: EcSMS35_1479 and EcSMS35_1481 and EcSMS35_0170

72. L-Cysteinylglycine (Cys-Gly) transport via ABC system (periplasm)
   ATP [cytosol] + Cys-Gly [periplasm] + H2O [cytosol] -> ADP [cytosol] + Cys-Gly [cytosol] + H+ [cytosol] + Phosphate [cytosol]
   Genes: EcSMS35_3863 and EcSMS35_3862 and EcSMS35_3861 and EcSMS35_3860 and EcSMS35_3859

73. choline transport via ABC system (periplasm)
   ATP [cytosol] + Choline [periplasm] + H2O [cytosol] -> ADP [cytosol] + Choline [cytosol] + H+ [cytosol] + Phosphate [cytosol]
   Genes: EcSMS35_0916 and EcSMS35_0915 and EcSMS35_0914 and EcSMS35_0913

74. choline transport via proton symport (periplasm)
   Choline [periplasm] + H+ [periplasm] -> Choline [cytosol] + H+ [cytosol]
   Genes: EcSMS35_0345 or EcSMS35_1387

75. chitobiose transport via PEP:Pyr PTS (periplasm)
   N,N'-diacetylchitobiose [periplasm] + Phosphoenolpyruvate [cytosol] -> diacetylchitobiose-6-phosphate [cytosol] + Pyruvate [cytosol]
   Genes: EcSMS35_2571

76. CO2 transporter via diffusion (periplasm)
   CO2 [periplasm] <-> CO2 [cytosol]
   Genes: none (spontaneous)

77. coprogen transport via ABC system (periplasm)
   ATP [cytosol] + coprogen [periplasm] + H2O [cytosol] -> ADP [cytosol] + coprogen [cytosol] + H+ [cytosol] + Phosphate [cytosol]
   Genes: EcSMS35_0165 and EcSMS35_0163 and EcSMS35_0164

78. L-carnitine transport via ABC system (periplasm)
   ATP [cytosol] + L-Carnitine [periplasm] + H2O [cytosol] -> ADP [cytosol] + L-Carnitine [cytosol] + H+ [cytosol] + Phosphate [cytosol]
   Genes: EcSMS35_2799 and EcSMS35_2800 and EcSMS35_2801

79. L-carnitine outward transport (H+ antiport)
   L-Carnitine [periplasm] + H+ [periplasm] <-> L-Carnitine [cytosol] + H+ [cytosol]
   Genes: EcSMS35_4576

80. Carnitine/butyrobetaine antiporter (periplasm)
   L-Carnitine [periplasm] + gamma-butyrobetaine [cytosol] -> L-Carnitine [cytosol] + gamma-butyrobetaine [periplasm]
   Genes: EcSMS35_0041

81. cytosine transport in via proton symport (periplasm)
   Cytosine [periplasm] + H+ [periplasm] -> Cytosine [cytosol] + H+ [cytosol]
   Genes: EcSMS35_0367

82. crotonobetaine transport via ABC system (periplasm)
   ATP [cytosol] + crotonobetaine [periplasm] + H2O [cytosol] -> ADP [cytosol] + crotonobetaine [cytosol] + H+ [cytosol] + Phosphate [cytosol]
   Genes: EcSMS35_2799 and EcSMS35_2800 and EcSMS35_2801

83. cronobetaine outward transport (H+ antiport)
   crotonobetaine [periplasm] + H+ [periplasm] <-> crotonobetaine [cytosol] + H+ [cytosol]
   Genes: EcSMS35_4576

84. Cyanate transport via proton symport (periplasm)
   Cyanate [periplasm] + H+ [periplasm] -> Cyanate [cytosol] + H+ [cytosol]
   Genes: EcSMS35_0372

85. D-cysteine uptake via ABC system (periplasm)
   ATP [cytosol] + D-Cysteine [periplasm] + H2O [cytosol] -> ADP [cytosol] + D-Cysteine [cytosol] + H+ [cytosol] + Phosphate [cytosol]

86. cytidine transport in via proton symport (periplasm)
   Cytidine [periplasm] + H+ [periplasm] -> Cytidine [cytosol] + H+ [cytosol]
   Genes: EcSMS35_2544 or EcSMS35_3108

87. deoxyadenosine transport in via proton symport (periplasm)
   Deoxyadenosine [periplasm] + H+ [periplasm] -> Deoxyadenosine [cytosol] + H+ [cytosol]
   Genes: EcSMS35_3108 or EcSMS35_2544

88. D-alanine transport in via proton symport (periplasm)
   D-Alanine [periplasm] + H+ [periplasm] -> D-Alanine [cytosol] + H+ [cytosol]
   Genes: EcSMS35_4685

89. M-diaminopimelic acid ABC transport (periplasm)
   meso-2,6-Diaminoheptanedioate [periplasm] + ATP [cytosol] + H2O [cytosol] -> meso-2,6-Diaminoheptanedioate [cytosol] + ADP [cytosol] + H+ [cytosol] + Phosphate [cytosol]

90. deoxycytidine transport in via proton symport (periplasm)
   Deoxycytidine [periplasm] + H+ [periplasm] -> Deoxycytidine [cytosol] + H+ [cytosol]
   Genes: EcSMS35_2544 or EcSMS35_3108

91. 2-dehydro-3-deoxy-D-gluconate transport via proton symport, reversible (periplasm)
   2-Dehydro-3-deoxy-D-gluconate [periplasm] + H+ [periplasm] <-> 2-Dehydro-3-deoxy-D-gluconate [cytosol] + H+ [cytosol]
   Genes: EcSMS35_4302

92. deoxyguanosine transport in via proton symport (periplasm)
   Deoxyguanosine [periplasm] + H+ [periplasm] -> Deoxyguanosine [cytosol] + H+ [cytosol]
   Genes: EcSMS35_3108

93. Dihydroxyacetone transport via facilitated diffusion (periplasm)
   Dihydroxyacetone [periplasm] <-> Dihydroxyacetone [cytosol]

94. deoxyinosine transport in via proton symport (periplasm)
   Deoxyinosine [periplasm] + H+ [periplasm] -> Deoxyinosine [cytosol] + H+ [cytosol]
   Genes: EcSMS35_3108

95. Dimethyl sulfoxide transport via diffusion (periplasm)
   Dimethyl sulfoxide [periplasm] <-> Dimethyl sulfoxide [cytosol]
   Genes: none (spontaneous)

96. D-serine transport in via proton symport (periplasm)
   H+ [periplasm] + D-Serine [periplasm] -> H+ [cytosol] + D-Serine [cytosol]
   Genes: EcSMS35_4685

97. deoxyuridine transport in via proton symport (periplasm)
   Deoxyuridine [periplasm] + H+ [periplasm] -> Deoxyuridine [cytosol] + H+ [cytosol]
   Genes: EcSMS35_3108 or EcSMS35_2544

98. ethanolamine transport in via proton symport
   Ethanolamine [periplasm] + H+ [periplasm] -> Ethanolamine [cytosol] + H+ [cytosol]

99. ethanesulfonate transport via ABC system (periplasm)
   ATP [cytosol] + ethanesulfonate [periplasm] + H2O [cytosol] -> ADP [cytosol] + ethanesulfonate [cytosol] + H+ [cytosol] + Phosphate [cytosol]
   Genes: EcSMS35_2183 and EcSMS35_2186 and EcSMS35_2185

100. ethanol reversible transport via diffusion (periplasm)
   Ethanol [periplasm] <-> Ethanol [cytosol]
   Genes: none (spontaneous)

101. Fructose-6-phosphate transport via phosphate antiport (periplasm)
   D-Fructose 6-phosphate [periplasm] + 2 Phosphate [cytosol] -> D-Fructose 6-phosphate [cytosol] + 2 Phosphate [periplasm]
   Genes: EcSMS35_4031

102. formaldehyde transport via diffusion (periplasm)
   Formaldehyde [periplasm] <-> Formaldehyde [cytosol]
   Genes: none (spontaneous)

103. enterochelin transport (secretion)
   Enterochelin [cytosol] + H+ [periplasm] -> Enterochelin [periplasm] + H+ [cytosol]
   Genes: EcSMS35_0611

104. D-fructuronate transport via proton symport, reversible (periplasm)
   D-Fructuronate [periplasm] + H+ [periplasm] <-> D-Fructuronate [cytosol] + H+ [cytosol]
   Genes: EcSMS35_4848

105. Fructose transport via PEP:Pyr PTS (f6p generating) (periplasm)
   D-Fructose [periplasm] + Phosphoenolpyruvate [cytosol] -> D-Fructose 6-phosphate [cytosol] + Pyruvate [cytosol]
   Genes: EcSMS35_1371 and EcSMS35_1370 and EcSMS35_1369 and EcSMS35_2570 and EcSMS35_2571

106. D-fructose transport via PEP:Pyr PTS (periplasm)
   D-Fructose [periplasm] + Phosphoenolpyruvate [cytosol] -> D-Fructose 1-phosphate [cytosol] + Pyruvate [cytosol]
   Genes: EcSMS35_2314 and EcSMS35_2316 and EcSMS35_2570 and EcSMS35_2571

107. L-fucose transport via proton symport (periplasm)
   L-Fucose [periplasm] + H+ [periplasm] <-> L-Fucose [cytosol] + H+ [cytosol]
   Genes: EcSMS35_2942

108. Fumarate transport via proton symport (2 H) (periplasm)
   Fumarate [periplasm] + 2 H+ [periplasm] -> Fumarate [cytosol] + 2 H+ [cytosol]
   Genes: EcSMS35_3836

109. Fumarate transport via proton symport (3 H) (periplasm)
   Fumarate [periplasm] + 3 H+ [periplasm] -> Fumarate [cytosol] + 3 H+ [cytosol]
   Genes: EcSMS35_4607 or EcSMS35_4589 or EcSMS35_0640

110. sn-glycerol-3-phosphocholine transport via ABC system (periplasm)
   ATP [cytosol] + sn-Glycero-3-phosphocholine [periplasm] + H2O [cytosol] -> ADP [cytosol] + sn-Glycero-3-phosphocholine [cytosol] + H+ [cytosol] + Phosphate [cytosol]
   Genes: EcSMS35_3731 and EcSMS35_3732 and EcSMS35_3729 and EcSMS35_3730

111. sn-glycerol-3-phosphoethanolamine transport via ABC system (periplasm)
   ATP [cytosol] + sn-Glycero-3-phosphoethanolamine [periplasm] + H2O [cytosol] -> ADP [cytosol] + sn-Glycero-3-phosphoethanolamine [cytosol] + H+ [cytosol] + Phosphate [cytosol]
   Genes: EcSMS35_3731 and EcSMS35_3732 and EcSMS35_3729 and EcSMS35_3730

112. sn-glycerol-3-phosphoglycerol transport via ABC system (periplasm)
   ATP [cytosol] + Glycerophosphoglycerol [periplasm] + H2O [cytosol] -> ADP [cytosol] + Glycerophosphoglycerol [cytosol] + H+ [cytosol] + Phosphate [cytosol]
   Genes: EcSMS35_3731 and EcSMS35_3732 and EcSMS35_3729 and EcSMS35_3730

113. sn-glycerol-3-phosphoethanolamine transport via ABC system (periplasm)
   ATP [cytosol] + sn-Glycero-3-phospho-1-inositol [periplasm] + H2O [cytosol] -> ADP [cytosol] + sn-Glycero-3-phospho-1-inositol [cytosol] + H+ [cytosol] + Phosphate [cytosol]
   Genes: EcSMS35_3731 and EcSMS35_3732 and EcSMS35_3729 and EcSMS35_3730

114. sn-glycerol-3-phosphoserine transport via ABC system (periplasm)
   ATP [cytosol] + Glycerophosphoserine [periplasm] + H2O [cytosol] -> ADP [cytosol] + Glycerophosphoserine [cytosol] + H+ [cytosol] + Phosphate [cytosol]
   Genes: EcSMS35_3731 and EcSMS35_3732 and EcSMS35_3729 and EcSMS35_3730

115. Glucose-6-phosphate transport via phosphate antiport (periplasm)
   D-Glucose 6-phosphate [periplasm] + 2 Phosphate [cytosol] -> D-Glucose 6-phosphate [cytosol] + 2 Phosphate [periplasm]
   Genes: EcSMS35_4031

116. L-galactonate transport via proton symport (periplasm)
   L-Galactonate [periplasm] + H+ [periplasm] -> L-Galactonate [cytosol] + H+ [cytosol]
   Genes: EcSMS35_4901

117. D-galactonate transport via proton symport (periplasm)
   D-Galactonate [periplasm] + H+ [periplasm] -> D-Galactonate [cytosol] + H+ [cytosol]
   Genes: EcSMS35_4055

118. D-galactarte transport via proton symport, reversible (periplasm)
   D-Galactarate [periplasm] + H+ [periplasm] <-> D-Galactarate [cytosol] + H+ [cytosol]
   Genes: EcSMS35_2927 or EcSMS35_3422

119. Galactitol transport via PEP:Pyr PTS (periplasm)
   Galactitol [periplasm] + Phosphoenolpyruvate [cytosol] -> Galactitol 1-phosphate [cytosol] + Pyruvate [cytosol]
   Genes: EcSMS35_0970 and EcSMS35_0971 and EcSMS35_0972 and EcSMS35_2570 and EcSMS35_2571

120. D-galacturonate transport via proton symport, reversible (periplasm)
   D-Galacturonate [periplasm] + H+ [periplasm] <-> D-Galacturonate [cytosol] + H+ [cytosol]
   Genes: EcSMS35_3385

121. D-galactose transport via ABC system (periplasm), EC 3.6.3.17
   ATP [cytosol] + D-Galactose [periplasm] + H2O [cytosol] -> ADP [cytosol] + D-Galactose [cytosol] + H+ [cytosol] + Phosphate [cytosol]
   Genes: (EcSMS35_2296 and EcSMS35_2297 and EcSMS35_2295) or (EcSMS35_4708 and EcSMS35_4705 and EcSMS35_4706 and EcSMS35_4707)

122. D-galactose transport in via proton symport (periplasm)
   D-Galactose [periplasm] + H+ [periplasm] -> D-Galactose [cytosol] + H+ [cytosol]
   Genes: EcSMS35_3085

123. D-Glucosamine 6-phosphate transport via phosphate antiport (periplasm)
   D-Glucosamine 6-phosphate [periplasm] + 2 Phosphate [cytosol] -> D-Glucosamine 6-phosphate [cytosol] + 2 Phosphate [periplasm]
   Genes: EcSMS35_4031

124. D-glucosamine transport via PEP:Pyr PTS (periplasm)
   D-Glucosamine [periplasm] + Phosphoenolpyruvate [cytosol] -> D-Glucosamine 6-phosphate [cytosol] + Pyruvate [cytosol]
   Genes: EcSMS35_1371 and EcSMS35_1370 and EcSMS35_1369 and EcSMS35_2570 and EcSMS35_2571

125. D-gluconate transport via proton symport, reversible (periplasm)
   D-Gluconate [periplasm] + H+ [periplasm] <-> D-Gluconate [cytosol] + H+ [cytosol]
   Genes: EcSMS35_4848 or EcSMS35_3719 or EcSMS35_3696 or EcSMS35_4746

126. D-glucarate transport via proton symport, reversible (periplasm)
   D-Glucarate [periplasm] + H+ [periplasm] <-> D-Glucarate [cytosol] + H+ [cytosol]
   Genes: EcSMS35_3422 or EcSMS35_2927

127. D-glucuronate transport via proton symport, reversible (periplasm)
   D-Glucuronate [periplasm] + H+ [periplasm] <-> D-Glucuronate [cytosol] + H+ [cytosol]
   Genes: EcSMS35_4302 or EcSMS35_3385

128. D-glucose transport via ABC system (periplasm), EC 3.6.3.17
   ATP [cytosol] + D-Glucose [periplasm] + H2O [cytosol] -> ADP [cytosol] + D-Glucose [cytosol] + H+ [cytosol] + Phosphate [cytosol]
   Genes: EcSMS35_2296 and EcSMS35_2297 and EcSMS35_2295

129. D-glucose transport via PEP:Pyr PTS (periplasm)
   D-Glucose [periplasm] + Phosphoenolpyruvate [cytosol] -> D-Glucose 6-phosphate [cytosol] + Pyruvate [cytosol]
   Genes: (EcSMS35_2572 and EcSMS35_1578 and EcSMS35_2570 and EcSMS35_2571) or (EcSMS35_2572 and EcSMS35_2026 and EcSMS35_2570 and EcSMS35_2571) or (EcSMS35_1371 and EcSMS35_1370 and EcSMS35_1369 and EcSMS35_2570 and EcSMS35_2571)

130. D-glucose transport in via proton symport (periplasm)
   D-Glucose [periplasm] + H+ [periplasm] -> D-Glucose [cytosol] + H+ [cytosol]
   Genes: EcSMS35_3085

131. L-glutamine transport via ABC system (periplasm), EC 3.6.3.21
   ATP [cytosol] + L-Glutamine [periplasm] + H2O [cytosol] -> ADP [cytosol] + L-Glutamine [cytosol] + H+ [cytosol] + Phosphate [cytosol]
   Genes: EcSMS35_0835 and EcSMS35_0834 and EcSMS35_0833

132. L-glutamate transport via ABC system (periplasm), EC 3.6.3.21
   ATP [cytosol] + L-Glutamate [periplasm] + H2O [cytosol] -> ADP [cytosol] + L-Glutamate [cytosol] + H+ [cytosol] + Phosphate [cytosol]
   Genes: EcSMS35_0676 and EcSMS35_0675 and EcSMS35_0674 and EcSMS35_0673

133. 4-aminobutyrate/glutamate antiport (periplasm)
   4-Aminobutanoate [cytosol] + L-Glutamate [periplasm] <-> 4-Aminobutanoate [periplasm] + L-Glutamate [cytosol]
   Genes: EcSMS35_1681

134. 4-aminobutyrate transport in via proton symport (periplasm)
   4-Aminobutanoate [periplasm] + H+ [periplasm] -> 4-Aminobutanoate [cytosol] + H+ [cytosol]
   Genes: EcSMS35_2783

135. L-glutamate transport via proton symport, reversible (periplasm)
   L-Glutamate [periplasm] + H+ [periplasm] <-> L-Glutamate [cytosol] + H+ [cytosol]
   Genes: EcSMS35_4540

136. Na+/glutamate symport (periplasm)
   L-Glutamate [periplasm] + Sodium [periplasm] -> L-Glutamate [cytosol] + Sodium [cytosol]
   Genes: EcSMS35_3988

137. Glyceraldehyde facilitated diffusion (periplasm)
   D-Glyceraldehyde [periplasm] <-> D-Glyceraldehyde [cytosol]
   Genes: EcSMS35_4367

138. Glycine betaine transport via ABC system (periplasm)
   ATP [cytosol] + Glycine betaine [periplasm] + H2O [cytosol] -> ADP [cytosol] + Glycine betaine [cytosol] + H+ [cytosol] + Phosphate [cytosol]
   Genes: EcSMS35_0916 and EcSMS35_0915 and EcSMS35_0914 and EcSMS35_0913

139. Glycine betaine transport via proton symport (periplasm)
   Glycine betaine [periplasm] + H+ [periplasm] -> Glycine betaine [cytosol] + H+ [cytosol]
   Genes: EcSMS35_1387 or EcSMS35_4576

140. sn-Glycerol 2-phosphate transport via ABC system (periplasm)
   ATP [cytosol] + Glycerol 2-phosphate [periplasm] + H2O [cytosol] -> ADP [cytosol] + Glycerol 2-phosphate [cytosol] + H+ [cytosol] + Phosphate [cytosol]
   Genes: EcSMS35_3731 and EcSMS35_3732 and EcSMS35_3729 and EcSMS35_3730

141. sn-Glycerol 3-phosphate transport via ABC system (periplasm), EC 3.6.3.20
   ATP [cytosol] + Glycerol 3-phosphate [periplasm] + H2O [cytosol] -> ADP [cytosol] + Glycerol 3-phosphate [cytosol] + H+ [cytosol] + Phosphate [cytosol]
   Genes: EcSMS35_3731 and EcSMS35_3732 and EcSMS35_3729 and EcSMS35_3730

142. Glycerol-3-phosphate : phosphate antiporter (periplasm)
   Glycerol 3-phosphate [periplasm] + Phosphate [cytosol] -> Glycerol 3-phosphate [cytosol] + Phosphate [periplasm]
   Genes: EcSMS35_2392

143. D-glycerate transport via proton symport, reversible (periplasm)
   (R)-Glycerate [periplasm] + H+ [periplasm] <-> (R)-Glycerate [cytosol] + H+ [cytosol]
   Genes: EcSMS35_2927 or EcSMS35_3422

144. glycolate transport via proton symport, reversible (periplasm)
   Glycolate [periplasm] + H+ [periplasm] <-> Glycolate [cytosol] + H+ [cytosol]
   Genes: EcSMS35_3252

145. glycolate transport via sodium symport (periplasm)
   Glycolate [periplasm] + Sodium [periplasm] -> Glycolate [cytosol] + Sodium [cytosol]
   Genes: EcSMS35_4529

146. glycerol transport via channel (periplasm)
   Glycerol [cytosol] <-> Glycerol [periplasm]
   Genes: EcSMS35_4367 (can also be spontaneous)

147. glycine transport in via proton symport (periplasm)
   Glycine [periplasm] + H+ [periplasm] -> Glycine [cytosol] + H+ [cytosol]
   Genes: EcSMS35_4685 or EcSMS35_1387

148. glycine transport in via sodium symport (periplasm)
   Glycine [periplasm] + Sodium [periplasm] -> Glycine [cytosol] + Sodium [cytosol]
   Genes: EcSMS35_0006

149. guanosine transport in via proton symport (periplasm)
   Guanosine [periplasm] + H+ [periplasm] -> Guanosine [cytosol] + H+ [cytosol]
   Genes: EcSMS35_3108

150. guanine transport in via proton symport (periplasm)
   Guanine [periplasm] + H+ [periplasm] -> Guanine [cytosol] + H+ [cytosol]
   Genes: EcSMS35_3989

151. Guanine transport via diffusion (periplasm)
   Guanine [periplasm] <-> Guanine [cytosol]

152. H2O transport via diffusion (periplasm)
   H2O [periplasm] <-> H2O [cytosol]
   Genes: EcSMS35_2285 (can also be spontaneous)

153. h2s transport (periplasm)
   Hydrogen sulfide [cytosol] -> Hydrogen sulfide [periplasm]
   Genes: none (spontaneous)

154. hydrogen transport diffusion (periplasm)
   H2 [periplasm] <-> H2 [cytosol]
   Genes: none (spontaneous)

155. 3-hydroxycinnamic acid transport via proton symport, reversible (periplasm)
   3-hydroxycinnamic acid [periplasm] + H+ [periplasm] <-> 3-hydroxycinnamic acid [cytosol] + H+ [cytosol]
   Genes: EcSMS35_0384

156. hexanoate transport via proton symport, reversible (periplasm)
   H+ [periplasm] + Hexanoate (n-C6:0) [periplasm] <-> H+ [cytosol] + Hexanoate (n-C6:0) [cytosol]
   Genes: EcSMS35_2372

157. L-histidine transport via ABC system (periplasm), EC 3.6.3.21
   ATP [cytosol] + H2O [cytosol] + L-Histidine [periplasm] -> ADP [cytosol] + H+ [cytosol] + L-Histidine [cytosol] + Phosphate [cytosol]
   Genes: EcSMS35_2465 and EcSMS35_2463 and EcSMS35_2462 and EcSMS35_2464

158. L-histidine reversible transport via proton symport (periplasm)
   H+ [periplasm] + L-Histidine [periplasm] <-> H+ [cytosol] + L-Histidine [cytosol]
   Genes: EcSMS35_0115

159. L-homoserineserine efflux via proton symport
   H+ [periplasm] + L-Homoserine [cytosol] -> H+ [cytosol] + L-Homoserine [periplasm]
   Genes: EcSMS35_0837 or EcSMS35_4191

160. 3-(3-hydroxyphenyl)propionate transport via proton symport, reversible (periplasm)
   3-(3-hydroxy-phenyl)propionate [periplasm] + H+ [periplasm] <-> 3-(3-hydroxy-phenyl)propionate [cytosol] + H+ [cytosol]
   Genes: EcSMS35_0384

161. Hypoxanthine transport (periplasm)
   Hypoxanthine [periplasm] <-> Hypoxanthine [cytosol]

162. L-idonate transport via proton symport, reversible (periplasm), EC 3.6.3
   H+ [periplasm] + L-Idonate [periplasm] <-> H+ [cytosol] + L-Idonate [cytosol]
   Genes: EcSMS35_4746

163. L-isoleucine transport via ABC system (periplasm)
   ATP [cytosol] + H2O [cytosol] + L-Isoleucine [periplasm] -> ADP [cytosol] + H+ [cytosol] + L-Isoleucine [cytosol] + Phosphate [cytosol]
   Genes: EcSMS35_3735 and EcSMS35_3737 and EcSMS35_3739 and EcSMS35_3743 and EcSMS35_3738

164. L-isoleucine reversible transport via proton symport (periplasm)
   H+ [periplasm] + L-Isoleucine [periplasm] <-> H+ [cytosol] + L-Isoleucine [cytosol]
   Genes: EcSMS35_0432

165. Na+/myo-inositol symporter (periplasm)
   myo-Inositol [periplasm] + Sodium [periplasm] -> myo-Inositol [cytosol] + Sodium [cytosol]
   Genes: EcSMS35_4044

166. inosine transport in via proton symport (periplasm)
   H+ [periplasm] + Inosine [periplasm] -> H+ [cytosol] + Inosine [cytosol]
   Genes: EcSMS35_3108

167. isethionate transport via ABC system (periplasm)
   ATP [cytosol] + H2O [cytosol] + Isethionic acid [periplasm] -> ADP [cytosol] + H+ [cytosol] + Isethionic acid [cytosol] + Phosphate [cytosol]
   Genes: (EcSMS35_0394 and EcSMS35_0395 and EcSMS35_0396) or (EcSMS35_2183 and EcSMS35_2186 and EcSMS35_2185)

168. KDO(2)-lipid IV A transport via ABC system (periplasm)
   ATP [cytosol] + H2O [cytosol] + KDO(2)-lipid IV(A) [cytosol] -> ADP [cytosol] + H+ [cytosol] + KDO(2)-lipid IV(A) [periplasm] + Phosphate [cytosol]
   Genes: EcSMS35_2206

169. L-alanyl-D-glutamate transport in via proton symport (periplasm)
   L-alanine-D-glutamate [periplasm] + H+ [periplasm] -> L-alanine-D-glutamate [cytosol] + H+ [cytosol]
   Genes: EcSMS35_1565 or EcSMS35_3785 or EcSMS35_4599 or EcSMS35_0724

170. L-alanyl-L-glutamate transport in via proton symport (periplasm)
   L-alanine-L-glutamate [periplasm] + H+ [periplasm] -> L-alanine-L-glutamate [cytosol] + H+ [cytosol]
   Genes: EcSMS35_1565 or EcSMS35_3785 or EcSMS35_4599 or EcSMS35_0724

Subsystem: Transport, Inner Membrane